# Metabolic pathways - Pseudomonas aeruginosa RP73 (part 8 of 10)
KEGG pathway prp01100
Organism: Pseudomonas aeruginosa RP73 (Prokaryotes > Bacteria > other Gammaproteobacteria > Pseudomonas)
Genes are placed on KEGG's reference pathway by orthology. The organism may not use every step.

[Further reactions]
- 2-Phenylacetamide <=> Phenylacetic acid. 2-Phenylacetamide + H2O <=> Phenylacetic acid + Ammonia (R02540, EC 3.5.1.4). Catalysed by amidase: M062_03465, amiE (M062_17970), M062_21945, M062_22885.
- Phenylacetic acid <=> Phenylacetaldehyde. Phenylacetaldehyde + NAD+ + H2O <=> Phenylacetic acid + NADH + H+ (R02536, EC 1.2.1.39). Catalysed by phenylacetaldehyde dehydrogenase: M062_21485.
- 2,5-Dihydroxybenzoate <=> Maleylpyruvate. 2,5-Dihydroxybenzoate + Oxygen <=> Maleylpyruvate (R02656, EC 1.13.11.4). Catalysed by gentisate 1,2-dioxygenase: M062_12850.
- 3-Fumarylpyruvate <=> Fumarate + Pyruvate. 3-Fumarylpyruvate + H2O <=> Fumarate + Pyruvate (R01085, EC 3.7.1.20). Catalysed by fumarylpyruvate hydrolase: M062_12855.
- L-Phenylalanine <=> N-Acetyl-L-phenylalanine. Acetyl-CoA + L-Phenylalanine <=> CoA + N-Acetyl-L-phenylalanine (R00693, EC 2.3.1.53). Catalysed by L-phenylalanine/L-methionine N-acetyltransferase: M062_07465.
- L-Phenylalanine <=> L-Tyrosine. Tetrahydrobiopterin + L-Phenylalanine + Oxygen <=> Dihydrobiopterin + L-Tyrosine + H2O (R01795, EC 1.14.16.1). Catalysed by phenylalanine-4-hydroxylase: phhA (M062_04250).
- 4-Hydroxyphenylacetaldehyde <=> 4-Hydroxyphenylacetate. 4-Hydroxyphenylacetaldehyde + NAD+ + H2O <=> 4-Hydroxyphenylacetate + NADH + H+ (R02695, EC 1.2.1.39). Catalysed by phenylacetaldehyde dehydrogenase: M062_21485.
- 4-Hydroxyphenylacetate <=> 3,4-Dihydroxyphenylacetate. 4-Hydroxyphenylacetate + Oxygen + NADH + H+ <=> 3,4-Dihydroxyphenylacetate + NAD+ + H2O (R02698, EC 1.14.14.9). Catalysed by 4-hydroxyphenylacetate 3-monooxygenase: M062_21575; flavin reductase (NADH): M062_21580.
- Itaconate <=> Itaconyl-CoA. ATP + Itaconate + CoA <=> ADP + Orthophosphate + Itaconyl-CoA (R02404, EC 6.2.1.5). Catalysed by succinyl-CoA synthetase alpha subunit: M062_08480; succinyl-CoA synthetase beta subunit: sucC.
- Itaconate <=> Itaconyl-CoA. Succinyl-CoA + Itaconate <=> Succinate + Itaconyl-CoA (R02407, EC 2.8.3.-). Catalysed by itaconate CoA-transferase: M062_04300.
- GTP <=> GMP. GTP + H2O <=> GMP + Diphosphate (R00426, EC 3.6.1.9). Catalysed by nucleoside triphosphate diphosphatase: M062_04585.
- GTP <=> Guanosine 3'-diphosphate 5'-triphosphate. ATP + GTP <=> AMP + Guanosine 3'-diphosphate 5'-triphosphate (R00429, EC 2.7.6.5). Catalysed by GTP pyrophosphokinase: M062_04580; GTP diphosphokinase / guanosine-3',5'-bis(diphosphate) 3'-diphosphatase: M062_28115.
- Guanosine 3'-diphosphate 5'-triphosphate <=> Guanosine 3',5'-bis(diphosphate). Guanosine 3'-diphosphate 5'-triphosphate + H2O <=> Guanosine 3',5'-bis(diphosphate) + Orthophosphate (R03409, EC 3.6.1.11, 3.6.1.40). Catalysed by exopolyphosphatase / guanosine-5'-triphosphate,3'-diphosphate pyrophosphatase: M062_27625.
- Guanosine 3',5'-bis(diphosphate) <=> GDP. Guanosine 3',5'-bis(diphosphate) + H2O <=> GDP + Diphosphate (R00336, EC 3.1.7.2). Catalysed by GTP diphosphokinase / guanosine-3',5'-bis(diphosphate) 3'-diphosphatase: M062_28115.
- GDP <=> GTP. GTP + Pyruvate <=> GDP + Phosphoenolpyruvate (R00430, EC 2.7.1.40). Catalysed by pyruvate kinase: M062_08015, M062_22820.
- GTP <=> 3',5'-Cyclic GMP. GTP <=> 3',5'-Cyclic GMP + Diphosphate (R00434, EC 4.6.1.1). Catalysed by adenylate cyclase: M062_17175; adenylate cyclase, class 1: M062_27785.
- Guanine <=> GMP. GMP + Diphosphate <=> Guanine + 5-Phospho-alpha-D-ribose 1-diphosphate (R01229, EC 2.4.2.22, 2.4.2.8). Catalysed by hypoxanthine phosphoribosyltransferase: M062_24465; xanthine phosphoribosyltransferase: M062_27915.
- Xanthine <=> Xanthosine 5'-phosphate. Xanthosine 5'-phosphate + Diphosphate <=> Xanthine + 5-Phospho-alpha-D-ribose 1-diphosphate (R02142, EC 2.4.2.22, 2.4.2.8). Catalysed by hypoxanthine phosphoribosyltransferase: M062_24465; xanthine phosphoribosyltransferase: M062_27915.
- Xanthosine 5'-phosphate <=> Xanthosine. Xanthosine 5'-phosphate + H2O <=> Xanthosine + Orthophosphate (R02719, EC 3.1.3.5). Catalysed by 5'/3'-nucleotidase: M062_19185.
- Xanthosine <=> Xanthine. Xanthosine + Orthophosphate <=> Xanthine + alpha-D-Ribose 1-phosphate (R02297, EC 2.4.2.1). Catalysed by purine/pyrimidine-nucleoside phosphorylase: M062_08400.
- dGTP <=> dGMP. dGTP + H2O <=> dGMP + Diphosphate (R01855, EC 3.6.1.-). Catalysed by XTP/dITP diphosphohydrolase: M062_01940.
- dGTP <=> Deoxyguanosine. dGTP + H2O <=> Deoxyguanosine + Triphosphate (R01856, EC 3.1.5.1). Catalysed by dGTPase: M062_06130, M062_16270.
- Deoxyguanosine <=> dGMP. dGMP + H2O <=> Deoxyguanosine + Orthophosphate (R01968, EC 3.1.3.5). Catalysed by 5'/3'-nucleotidase: M062_19185.
- GTP <=> dGTP. GTP + Formate <=> dGTP + CO2 + H2O (R11633, EC 1.1.98.6). Catalysed by ribonucleoside-triphosphate reductase (formate): M062_10030.
- Dihydrofolate <=> Folate. Dihydrofolate + NAD+ <=> Folate + NADH + H+ (R02235, EC 1.5.1.3). Catalysed by dihydrofolate reductase: M062_01750.
- Folate <=> Tetrahydrofolate. Tetrahydrofolate + 2 NAD+ <=> Folate + 2 NADH + 2 H+ (R00937, EC 1.5.1.3). Catalysed by dihydrofolate reductase: M062_01750.
- Tetrahydrofolate <=> 10-Formyltetrahydrofolate. 10-Formyltetrahydrofolate + H2O <=> Formate + Tetrahydrofolate (R00944, EC 3.5.1.10). Catalysed by formyltetrahydrofolate deformylase: M062_22745, M062_28555.
- Folinic acid <=> 5,10-Methenyltetrahydrofolate. ATP + Folinic acid + H+ <=> ADP + Orthophosphate + 5,10-Methenyltetrahydrofolate (R02301, EC 6.3.3.2). Catalysed by 5-formyltetrahydrofolate cyclo-ligase: M062_27560.
- Tetrahydrofolate <=> 10-Formyltetrahydrofolate. L-Methionyl-tRNA + 10-Formyltetrahydrofolate <=> Tetrahydrofolate + N-Formylmethionyl-tRNA (R03940, EC 2.1.2.9). Catalysed by methionyl-tRNA formyltransferase: M062_00085.
- Tetrahydrofolate <=> 5,10-Methenyltetrahydrofolate. 5'-Phosphoribosylglycinamide + 5,10-Methenyltetrahydrofolate + H2O <=> 5'-Phosphoribosyl-N-formylglycinamide + Tetrahydrofolate (R04326, EC 2.1.2.2). Catalysed by phosphoribosylglycinamide formyltransferase 1: purN.
- Folate <=> Tetrahydrofolate. Tetrahydrofolate + 2 NADP+ <=> Folate + 2 NADPH + 2 H+ (R00940, EC 1.5.1.3). Catalysed by dihydrofolate reductase: M062_01750.
- Dihydrofolate <=> Folate. Dihydrofolate + NADP+ <=> Folate + NADPH + H+ (R02236, EC 1.5.1.3). Catalysed by dihydrofolate reductase: M062_01750.
- L-Methionine <=> Methanethiol. O-Acetyl-L-homoserine + Methanethiol <=> L-Methionine + Acetate (R00651, EC 2.5.1.49). Catalysed by O-acetylhomoserine (thiol)-lyase: M062_26485.
- Thiosulfate <=> Sulfite. Thiosulfate + Cyanide ion <=> Sulfite + Thiocyanate (R01931, EC 2.8.1.1). Catalysed by thiosulfate/3-mercaptopyruvate sulfurtransferase: M062_07030, M062_26135; thiosulfate sulfurtransferase: glpE (M062_02960).
- P1,P4-Bis(5'-adenosyl)tetraphosphate <=> ADP. P1,P4-Bis(5'-adenosyl)tetraphosphate + H2O <=> 2 ADP (R00125, EC 3.6.1.41). Catalysed by bis(5'-nucleosyl)-tetraphosphatase (symmetrical): M062_02965.
- AMP <=> Adenine. AMP + H2O <=> Adenine + D-Ribose 5-phosphate (R00182, EC 3.2.2.4). Catalysed by AMP nucleosidase: M062_20990; pyrimidine/purine-5'-nucleotide nucleosidase: M062_21705.
- Adenosine <=> Adenine. Adenosine + Orthophosphate <=> Adenine + alpha-D-Ribose 1-phosphate (R01561, EC 2.4.2.1). Catalysed by purine-nucleoside/S-methyl-5'-thioadenosine phosphorylase / adenosine deaminase: M062_07865, M062_23920; purine/pyrimidine-nucleoside phosphorylase: M062_08400.
- AMP <=> Adenine. AMP + Diphosphate <=> Adenine + 5-Phospho-alpha-D-ribose 1-diphosphate (R00190, EC 2.4.2.7). Catalysed by adenine phosphoribosyltransferase: M062_08240.
- ATP <=> AMP. ATP + H2O <=> AMP + Diphosphate (R00087, EC 3.6.1.9). Catalysed by nucleoside triphosphate diphosphatase: M062_04585.
- ATP <=> 3',5'-Cyclic AMP. ATP <=> 3',5'-Cyclic AMP + Diphosphate (R00089, EC 4.6.1.1). Catalysed by adenylate cyclase: M062_17175; adenylate cyclase, class 1: M062_27785.
- 3',5'-Cyclic AMP <=> AMP. 3',5'-Cyclic AMP + H2O <=> AMP (R00191, EC 3.1.4.53). Catalysed by 3',5'-cyclic-AMP phosphodiesterase: M062_26200.
- dATP <=> dADP. dATP + Pyruvate <=> dADP + Phosphoenolpyruvate (R01138, EC 2.7.1.40). Catalysed by pyruvate kinase: M062_08015, M062_22820.
- dADP <=> dAMP. ATP + dAMP <=> ADP + dADP (R01547, EC 2.7.4.3). Catalysed by adenylate kinase: M062_19490.
- dAMP <=> Deoxyadenosine. dAMP + H2O <=> Deoxyadenosine + Orthophosphate (R02088, EC 3.1.3.5). Catalysed by 5'/3'-nucleotidase: M062_19185.
- ATP <=> dATP. ATP + Formate <=> dATP + CO2 + H2O (R11634, EC 1.1.98.6). Catalysed by ribonucleoside-triphosphate reductase (formate): M062_10030.
- Dimethyl sulfone <=> Methanesulfonic acid. Dimethyl sulfone + 2 Reduced FMN + 2 Oxygen <=> Methanesulfonic acid + Formaldehyde + 2 FMN + 2 H2O (R10203, EC 1.14.14.35). Catalysed by dimethylsulfone monooxygenase: M062_20905.
- Methanesulfonic acid <=> Sulfite. Methanesulfonic acid + Reduced FMN + Oxygen <=> FMN + Sulfite + H2O + Formaldehyde (R10206, EC 1.14.14.34, 1.14.14.5). Catalysed by FMN reductase: M062_12290, M062_18385; alkanesulfonate monooxygenase: M062_12285, M062_13805, M062_13815, M062_18375.
- L-Methionine <=> L-Methionine S-oxide. L-Methionine + Thioredoxin disulfide + H2O <=> L-Methionine S-oxide + Thioredoxin (R02025, EC 1.8.4.14). Catalysed by L-methionine (R)-S-oxide reductase: M062_15135.
- Cob(I)yrinate a,c diamide <=> Adenosyl cobyrinate a,c diamide. Cob(I)yrinate a,c diamide + ATP <=> Adenosyl cobyrinate a,c diamide + Triphosphate (R05220, EC 2.5.1.17). Catalysed by cob(I)alamin adenosyltransferase: M062_23180; cob(I)alamin adenosyltransferase: M062_06925.
- 1-(5'-Phosphoribosyl)-5-amino-4-imidazolecarboxamide <=> 5-Amino-4-imidazolecarboxyamide. 1-(5'-Phosphoribosyl)-5-amino-4-imidazolecarboxamide + Diphosphate <=> 5-Amino-4-imidazolecarboxyamide + 5-Phospho-alpha-D-ribose 1-diphosphate (R04378, EC 2.4.2.7). Catalysed by adenine phosphoribosyltransferase: M062_08240.
- Hypoxanthine <=> Adenine. Adenine + H2O <=> Hypoxanthine + Ammonia (R01244, EC 3.5.4.2). Catalysed by adenine deaminase: M062_00750.
- IMP <=> Hypoxanthine. IMP + Diphosphate <=> Hypoxanthine + 5-Phospho-alpha-D-ribose 1-diphosphate (R01132, EC 2.4.2.8). Catalysed by hypoxanthine phosphoribosyltransferase: M062_24465.
- Dimethylallyl diphosphate <=> tRNA containing 6-isopentenyladenosine. Dimethylallyl diphosphate + tRNA adenine <=> Diphosphate + tRNA containing 6-isopentenyladenosine (R01122, EC 2.5.1.75). Catalysed by tRNA dimethylallyltransferase: miaA (M062_26080).
- 3-Methyl-2-oxobutanoic acid <=> L-Valine. L-Valine + Pyruvate <=> 3-Methyl-2-oxobutanoic acid + L-Alanine (R01215, EC 2.6.1.66). Catalysed by alanine-synthesizing transaminase: M062_15165.
- 3-Methyl-2-oxobutanoic acid <=> L-Valine. L-Valine + H2O + NAD+ <=> 3-Methyl-2-oxobutanoic acid + Ammonia + NADH + H+ (R01434, EC 1.4.1.9). Catalysed by leucine dehydrogenase: M062_18245.
- 3-Methyl-2-oxobutanoic acid <=> [Dihydrolipoyllysine-residue (2-methylpropanoyl)transferase] S-(2-methylpropanoyl)dihydrolipoyllysine. 3-Methyl-2-oxobutanoic acid + Enzyme N6-(lipoyl)lysine <=> [Dihydrolipoyllysine-residue (2-methylpropanoyl)transferase] S-(2-methylpropanoyl)dihydrolipoyllysine + CO2 (R01701, EC 1.2.4.4). Catalysed by 2-oxoisovalerate dehydrogenase E1 component subunit alpha: M062_11755, M062_18240; 2-oxoisovalerate dehydrogenase E1 component subunit beta: M062_11760, M062_18235.
- 2-Oxobutanoate <=> 2-(alpha-Hydroxypropyl)thiamine diphosphate. 2-Oxobutanoate + Thiamin diphosphate <=> 2-(alpha-Hydroxypropyl)thiamine diphosphate + CO2 (R10996, EC 1.2.4.4). Catalysed by 2-oxoisovalerate dehydrogenase E1 component subunit alpha: M062_11755, M062_18240; 2-oxoisovalerate dehydrogenase E1 component subunit beta: M062_11760, M062_18235.
- 2-(alpha-Hydroxypropyl)thiamine diphosphate <=> Enzyme N6-(S-propyldihydrolipoyl)lysine. 2-(alpha-Hydroxypropyl)thiamine diphosphate + Enzyme N6-(lipoyl)lysine <=> Enzyme N6-(S-propyldihydrolipoyl)lysine + Thiamin diphosphate (R10997, EC 1.2.4.4). Catalysed by 2-oxoisovalerate dehydrogenase E1 component subunit alpha: M062_11755, M062_18240; 2-oxoisovalerate dehydrogenase E1 component subunit beta: M062_11760, M062_18235.
- (S)-3-Methyl-2-oxopentanoic acid <=> L-Isoleucine. L-Isoleucine + NAD+ + H2O <=> (S)-3-Methyl-2-oxopentanoic acid + Ammonia + NADH + H+ (R02196, EC 1.4.1.9). Catalysed by leucine dehydrogenase: M062_18245.
- (S)-3-Methyl-2-oxopentanoic acid <=> [Dihydrolipoyllysine-residue (2-methylpropanoyl)transferase] S-(2-methylbutanoyl)dihydrolipoyllysine. (S)-3-Methyl-2-oxopentanoic acid + Enzyme N6-(lipoyl)lysine <=> [Dihydrolipoyllysine-residue (2-methylpropanoyl)transferase] S-(2-methylbutanoyl)dihydrolipoyllysine + CO2 (R04225, EC 1.2.4.4). Catalysed by 2-oxoisovalerate dehydrogenase E1 component subunit alpha: M062_11755, M062_18240; 2-oxoisovalerate dehydrogenase E1 component subunit beta: M062_11760, M062_18235.
- (S)-2-Methylbutanoyl-CoA <=> [Dihydrolipoyllysine-residue (2-methylpropanoyl)transferase] S-(2-methylbutanoyl)dihydrolipoyllysine. (S)-2-Methylbutanoyl-CoA + Enzyme N6-(dihydrolipoyl)lysine <=> CoA + [Dihydrolipoyllysine-residue (2-methylpropanoyl)transferase] S-(2-methylbutanoyl)dihydrolipoyllysine (R03174, EC 2.3.1.168). Catalysed by 2-oxoisovalerate dehydrogenase E2 component (dihydrolipoyl transacylase): M062_11765, M062_18230.
- D-Fructose <=> D-Fructose 6-phosphate. ATP + D-Fructose <=> ADP + D-Fructose 6-phosphate (R00760, EC 2.7.1.4). Catalysed by fructokinase: M062_12225.
- D-Fructose 1-phosphate <=> Glycerone phosphate. D-Fructose 1-phosphate <=> Glycerone phosphate + D-Glyceraldehyde (R02568, EC 4.1.2.13). Catalysed by fructose-bisphosphate aldolase, class II: M062_02785.
- D-Fructose 1-phosphate <=> D-Fructose 1,6-bisphosphate. ATP + D-Fructose 1-phosphate <=> ADP + D-Fructose 1,6-bisphosphate (R13203, EC 2.7.1.56). Catalysed by 1-phosphofructokinase: M062_18860.
- D-Fructose <=> D-Fructose 1-phosphate. Protein N(pi)-phospho-L-histidine + D-Fructose <=> Protein histidine + D-Fructose 1-phosphate (R03232, EC 2.7.1.202). Catalysed by fructose PTS system EIIBC or EIIC component: M062_18855.
- beta-D-Glucose <=> beta-D-Glucose 6-phosphate. ATP + beta-D-Glucose <=> ADP + beta-D-Glucose 6-phosphate (R01600, EC 2.7.1.2). Catalysed by glucokinase: M062_17050.
- CTP <=> CMP. CTP + H2O <=> CMP + Diphosphate (R00515, EC 3.6.1.9, 3.6.1.-). Catalysed by nucleoside triphosphate diphosphatase: M062_04585; nucleoside triphosphate pyrophosphatase: M062_23575.
- CMP <=> Cytosine. CMP + H2O <=> Cytosine + D-Ribose 5-phosphate (R00510, EC 3.2.2.10). Catalysed by pyrimidine/purine-5'-nucleotide nucleosidase: M062_21705.
- CMP <=> Cytidine. CMP + H2O <=> Cytidine + Orthophosphate (R00511, EC 3.1.3.5). Catalysed by 5'/3'-nucleotidase: M062_19185.
- Uracil <=> Cytosine. Cytosine + H2O <=> Uracil + Ammonia (R00974, EC 3.5.4.1). Catalysed by cytosine/creatinine deaminase: M062_02195.
- Cytidine <=> Cytosine. Cytidine + Orthophosphate <=> Cytosine + alpha-D-Ribose 1-phosphate (R02296, EC 2.4.2.2). Catalysed by purine/pyrimidine-nucleoside phosphorylase: M062_08400.
- CDP <=> CMP. ATP + CMP <=> ADP + CDP (R00512, EC 2.7.4.25). Catalysed by CMP/dCMP kinase: M062_16895.
- dCTP <=> dUTP. dCTP + H2O <=> dUTP + Ammonia (R02325, EC 3.5.4.13). Catalysed by dCTP deaminase: M062_18560.
- dUDP <=> dUMP. ATP + dUMP <=> ADP + dUDP (R02098, EC 2.7.4.9). Catalysed by dTMP kinase: tmk.
- dUTP <=> UTP. UTP + Formate <=> dUTP + CO2 + H2O (R11635, EC 1.1.98.6). Catalysed by ribonucleoside-triphosphate reductase (formate): M062_10030.
- CTP <=> dCTP. CTP + Formate <=> dCTP + CO2 + H2O (R11636, EC 1.1.98.6). Catalysed by ribonucleoside-triphosphate reductase (formate): M062_10030.
- D-Serine <=> Pyruvate. D-Serine <=> Pyruvate + Ammonia (R00221, EC 4.3.1.18). Catalysed by D-serine dehydratase: M062_17925.
- L-Serine <=> Dehydroalanine. L-Serine <=> Dehydroalanine + H2O (R00590, EC 4.3.1.17). Catalysed by L-serine dehydratase: M062_12750, M062_28345.
- L-Serine <=> L-Cysteine. L-Serine + Hydrogen sulfide <=> L-Cysteine + H2O (R00891, EC 4.2.1.22). Catalysed by cystathionine beta-synthase: M062_02005.
- L-Serine <=> 5,10-Methylenetetrahydromethanopterin. L-Serine + 5,6,7,8-Tetrahydromethanopterin <=> 5,10-Methylenetetrahydromethanopterin + Glycine + H2O (R09099, EC 2.1.2.1). Catalysed by glycine hydroxymethyltransferase: glyA.
- D-Glycerate <=> 2-Hydroxy-3-oxopropanoate. D-Glycerate + NAD+ <=> 2-Hydroxy-3-oxopropanoate + NADH + H+ (R01745, EC 1.1.1.60). Catalysed by 2-hydroxy-3-oxopropionate reductase: M062_08025.
- D-Glycerate <=> 2-Hydroxy-3-oxopropanoate. D-Glycerate + NADP+ <=> 2-Hydroxy-3-oxopropanoate + NADPH + H+ (R01747, EC 1.1.1.60). Catalysed by 2-hydroxy-3-oxopropionate reductase: M062_08025.
- Chitin <=> N-Acetyl-D-glucosamine. Chitin + H2O <=> N-Acetyl-D-glucosamine + Chitin (R01206, EC 3.2.1.14). Catalysed by chitinase: M062_12015.
- N-Acetyl-D-glucosamine <=> N-Acetyl-alpha-D-glucosamine 1-phosphate. N-Acetyl-D-glucosamine + ATP <=> N-Acetyl-alpha-D-glucosamine 1-phosphate + ADP (R08968, EC 2.7.1.162, 2.7.1.-). Catalysed by N-acetylmuramate 1-kinase: M062_02995.
- Chitin <=> Chitobiose. Chitin + H2O <=> Chitobiose + Chitin (R02334, EC 3.2.1.14). Catalysed by chitinase: M062_12015.
- Chitobiose <=> N-Acetyl-D-glucosamine. Chitobiose + H2O <=> 2 N-Acetyl-D-glucosamine (R00022, EC 3.2.1.52). Catalysed by beta-N-acetylhexosaminidase: M062_16075.
- Uroporphyrinogen I <=> Coproporphyrinogen I. Uroporphyrinogen I <=> Coproporphyrinogen I + 4 CO2 (R04972, EC 4.1.1.37). Catalysed by uroporphyrinogen decarboxylase: hemE.
- Protoporphyrin <=> Magnesium protoporphyrin. ATP + Protoporphyrin + Magnesium cation + H2O <=> ADP + Orthophosphate + Magnesium protoporphyrin + 2 H+ (R03877, EC 6.6.1.1). Catalysed by magnesium chelatase subunit I: M062_15750.
- Heme <=> Heme O. Heme + H2O + trans,trans-Farnesyl diphosphate <=> Heme O + Diphosphate (R07411, EC 2.5.1.141). Catalysed by heme o synthase: M062_00580, M062_07175.
- Heme O <=> Heme A. Heme O + H2O + 2 Acceptor <=> Heme A + 2 Reduced acceptor (R07412, EC 1.17.99.9). Catalysed by heme a synthase: M062_00575.
- Hydroxyproline <=> L-1-Pyrroline-3-hydroxy-5-carboxylate. Hydroxyproline + NAD+ <=> L-1-Pyrroline-3-hydroxy-5-carboxylate + NADH + H+ (R03291, EC 1.5.1.2). Catalysed by pyrroline-5-carboxylate reductase: M062_01975.
- Hydroxyproline <=> L-1-Pyrroline-3-hydroxy-5-carboxylate. Hydroxyproline + NADP+ <=> L-1-Pyrroline-3-hydroxy-5-carboxylate + NADPH + H+ (R03293, EC 1.5.1.2). Catalysed by pyrroline-5-carboxylate reductase: M062_01975.
- alpha-D-Ribose 1-phosphate <=> D-Ribose 5-phosphate (R01057, EC 5.4.2.2). Catalysed by phosphomannomutase / phosphoglucomutase: M062_28035.
- UMP <=> UTP. UTP + H2O <=> UMP + Diphosphate (R00662, EC 3.6.1.9, 3.6.1.-). Catalysed by nucleoside triphosphate diphosphatase: M062_04585; nucleoside triphosphate pyrophosphatase: M062_23575; UTP pyrophosphatase: M062_02810.
- UMP <=> Uridine. UMP + H2O <=> Uridine + Orthophosphate (R00963, EC 3.1.3.5). Catalysed by 5'/3'-nucleotidase: M062_19185.
- UMP <=> Uracil. UMP + Diphosphate <=> Uracil + 5-Phospho-alpha-D-ribose 1-diphosphate (R00966, EC 2.4.2.9). Catalysed by uracil phosphoribosyltransferase: upp (M062_24470); pyrimidine operon attenuation protein / uracil phosphoribosyltransferase: M062_02025.
- UMP <=> Uracil. UMP + H2O <=> Uracil + D-Ribose 5-phosphate (R12955, EC 3.2.2.10). Catalysed by pyrimidine/purine-5'-nucleotide nucleosidase: M062_21705.
- Riboflavin <=> FMN. FMN + H2O <=> Riboflavin + Orthophosphate (R00548, EC 3.1.3.102, 3.1.3.2). Catalysed by acid phosphatase (class A): M062_00955; FMN hydrolase / 5-amino-6-(5-phospho-D-ribitylamino)uracil phosphatase: M062_27830.
- Thiamin diphosphate <=> Thiamin monophosphate. Thiamin diphosphate + H2O <=> Thiamin monophosphate + Orthophosphate (R00615, EC 3.6.1.-). Catalysed by ribosome biogenesis GTPase / thiamine phosphate phosphatase: M062_26115.
- Thiamin diphosphate <=> Thiamin triphosphate. Thiamin diphosphate + ADP <=> Thiamin triphosphate + AMP (R11319, EC 2.7.4.3). Catalysed by adenylate kinase: M062_19490.
- 1-Phosphatidyl-D-myo-inositol <=> Inositol 1-phosphate. 1-Phosphatidyl-D-myo-inositol + H2O <=> Inositol 1-phosphate + 1,2-Diacyl-sn-glycerol (R03332, EC 3.1.4.3). Catalysed by phospholipase C: M062_04105, M062_17735.
- Inositol 1-phosphate <=> myo-Inositol. Inositol 1-phosphate + H2O <=> myo-Inositol + Orthophosphate (R01185, EC 3.1.3.25). Catalysed by myo-inositol-1(or 4)-monophosphatase: M062_20175.
- Triacylated phosphatidyl-myo-inositol dimannoside <=> Triacylated phosphatidyl-myo-inositol trimannoside. GDP-D-mannose + Triacylated phosphatidyl-myo-inositol dimannoside <=> GDP + Triacylated phosphatidyl-myo-inositol trimannoside (R11994, EC 2.4.1.-). Catalysed by alpha-1,6-mannosyltransferase: M062_22725.
- Menaquinone <=> Menaquinol. Menaquinone + H+ + NADH <=> Menaquinol + NAD+ (R02964, EC 1.6.5.2). Catalysed by NAD(P)H dehydrogenase (quinone): M062_04150, M062_06630, M062_06635, M062_26230; NAD(P)H dehydrogenase (quinone): M062_04660.
- 4-Hydroxybenzoate <=> 3,4-Dihydroxybenzoate. 4-Hydroxybenzoate + Oxygen + NADPH + H+ <=> 3,4-Dihydroxybenzoate + NADP+ + H2O (R01298, EC 1.14.13.2). Catalysed by p-hydroxybenzoate 3-monooxygenase: M062_01215.
- 2-Polyprenyl-6-methoxyphenol <=> 2-Polyprenyl-6-methoxy-1,4-benzoquinone. 2-Polyprenyl-6-methoxyphenol + Oxygen <=> 2-Polyprenyl-6-methoxy-1,4-benzoquinone + H2O (R08773, EC 1.14.13.-). Catalysed by 2-octaprenyl-6-methoxyphenol hydroxylase: M062_27535.
- 2-Polyprenyl-6-methoxy-1,4-benzoquinone <=> 2-Polyprenyl-3-methyl-6-methoxy-1,4-benzoquinone. 2-Polyprenyl-6-methoxy-1,4-benzoquinone + S-Adenosyl-L-methionine <=> 2-Polyprenyl-3-methyl-6-methoxy-1,4-benzoquinone + S-Adenosyl-L-homocysteine (R08774). Catalysed by demethylmenaquinone methyltransferase / 2-methoxy-6-polyprenyl-1,4-benzoquinol methylase: ubiE.
- 2-Polyprenyl-3-methyl-6-methoxy-1,4-benzoquinone <=> 2-Polyprenyl-3-methyl-5-hydroxy-6-methoxy-1,4-benzoquinone. 2-Polyprenyl-3-methyl-6-methoxy-1,4-benzoquinone + Reduced acceptor + Oxygen <=> 2-Polyprenyl-3-methyl-5-hydroxy-6-methoxy-1,4-benzoquinone + Acceptor + H2O (R08775, EC 1.14.13.-). Catalysed by 3-demethoxyubiquinol 3-hydroxylase: M062_03190.
- Links Ubiquinol and Ubiquinone. 2 Ubiquinol + Oxygen + 4 H+ <=> 2 Ubiquinone + 2 H2O + 4 H+ (R11325, EC 7.1.1.7). Catalysed by cytochrome bd ubiquinol oxidase subunit I: M062_20785; cytochrome bd ubiquinol oxidase subunit II: M062_20780.
- Links Ubiquinol and Ubiquinone. 2 Ubiquinol + Oxygen + 8 H+ <=> 2 Ubiquinone + 2 H2O + 8 H+ (R11335, EC 7.1.1.3). Catalysed by cytochrome o ubiquinol oxidase subunit II: M062_07155; cytochrome o ubiquinol oxidase subunit I: M062_07160.
- meso-2,6-Diaminoheptanedioate <=> UDP-N-acetylmuramoyl-L-alanyl-gamma-D-glutamyl-meso-2,6-diaminopimelate. ATP + UDP-N-acetylmuramoyl-L-alanyl-D-glutamate + meso-2,6-Diaminoheptanedioate <=> ADP + Orthophosphate + UDP-N-acetylmuramoyl-L-alanyl-gamma-D-glutamyl-meso-2,6-diaminopimelate (R02788, EC 6.3.2.13). Catalysed by UDP-N-acetylmuramoyl-L-alanyl-D-glutamate--2,6-diaminopimelate ligase: M062_23270.
- UDP-N-acetylmuramoyl-L-alanyl-gamma-D-glutamyl-meso-2,6-diaminopimelate <=> UDP-N-acetylmuramoyl-L-alanyl-D-glutamyl-6-carboxy-L-lysyl-D-alanyl-D-alanine. ATP + UDP-N-acetylmuramoyl-L-alanyl-gamma-D-glutamyl-meso-2,6-diaminopimelate + D-Alanyl-D-alanine <=> ADP + Orthophosphate + UDP-N-acetylmuramoyl-L-alanyl-D-glutamyl-6-carboxy-L-lysyl-D-alanyl-D-alanine (R04617, EC 6.3.2.10). Catalysed by UDP-N-acetylmuramoyl-tripeptide--D-alanyl-D-alanine ligase: M062_23265.
- UDP-N-acetylmuramoyl-L-alanyl-D-glutamyl-6-carboxy-L-lysyl-D-alanyl-D-alanine <=> Undecaprenyl-diphospho-N-acetylmuramoyl-L-alanyl-D-glutamyl-meso-2,6-diaminopimeloyl-D-alanyl-D-alanine. UDP-N-acetylmuramoyl-L-alanyl-D-glutamyl-6-carboxy-L-lysyl-D-alanyl-D-alanine + di-trans,poly-cis-Undecaprenyl phosphate <=> UMP + Undecaprenyl-diphospho-N-acetylmuramoyl-L-alanyl-D-glutamyl-meso-2,6-diaminopimeloyl-D-alanyl-D-alanine (R05630, EC 2.7.8.13). Catalysed by phospho-N-acetylmuramoyl-pentapeptide-transferase: mraY (M062_23260).
- Undecaprenyl-diphospho-N-acetylmuramoyl-L-alanyl-D-glutamyl-meso-2,6-diaminopimeloyl-D-alanyl-D-alanine <=> Undecaprenyl-diphospho-N-acetylmuramoyl-(N-acetylglucosamine)-L-alanyl-D-glutamyl-meso-2,6-diaminopimeloyl-D-alanyl-D-alanine. Undecaprenyl-diphospho-N-acetylmuramoyl-L-alanyl-D-glutamyl-meso-2,6-diaminopimeloyl-D-alanyl-D-alanine + UDP-N-acetyl-alpha-D-glucosamine <=> Undecaprenyl-diphospho-N-acetylmuramoyl-(N-acetylglucosamine)-L-alanyl-D-glutamyl-meso-2,6-diaminopimeloyl-D-alanyl-D-alanine + UDP (R05032, EC 2.4.1.227). Catalysed by UDP-N-acetylglucosamine--N-acetylmuramyl-(pentapeptide) pyrophosphoryl-undecaprenol N-acetylglucosamine transferase: M062_23245.
- UDP-glucose <=> D-Glucose 1-phosphate. UDP-glucose + H2O <=> UMP + D-Glucose 1-phosphate (R00287, EC 3.6.1.9). Catalysed by nucleoside triphosphate diphosphatase: M062_04585.
- alpha,alpha-Trehalose <=> D-Glucose. alpha,alpha-Trehalose + H2O <=> 2 D-Glucose (R00010, EC 3.2.1.28). Catalysed by alpha,alpha-trehalase: treF (M062_12605).
- D-Glucuronolactone <=> D-Glucarate. D-Glucuronolactone + NAD+ + 2 H2O <=> D-Glucarate + NADH + H+ (R02957, EC 1.2.1.3). Catalysed by aldehyde dehydrogenase (NAD+): M062_25845.
- L-Lyxonate <=> 2-Dehydro-3-deoxy-L-arabinonate. L-Lyxonate <=> 2-Dehydro-3-deoxy-L-arabinonate + H2O (R12761, EC 4.2.1.176). Catalysed by L-lyxonate dehydratase: M062_11485.
- O-Succinyl-L-homoserine <=> L-Homocysteine. O-Succinyl-L-homoserine + Hydrogen sulfide <=> L-Homocysteine + Succinate (R01288, EC 2.5.1.-). Catalysed by O-succinylhomoserine sulfhydrylase: M062_16610.
- Toluate <=> cis-1,2-Dihydroxy-4-methylcyclohexa-3,5-diene-1-carboxylate. Toluate + Oxygen + NADPH + H+ <=> cis-1,2-Dihydroxy-4-methylcyclohexa-3,5-diene-1-carboxylate + NADP+ (R05291, EC 1.14.12.-). Catalysed by benzoate/toluate 1,2-dioxygenase subunit alpha: M062_13090; benzoate/toluate 1,2-dioxygenase subunit beta: M062_13085; benzoate/toluate 1,2-dioxygenase reductase component: M062_13080.
- cis-1,2-Dihydroxy-4-methylcyclohexa-3,5-diene-1-carboxylate <=> 4-Methylcatechol. cis-1,2-Dihydroxy-4-methylcyclohexa-3,5-diene-1-carboxylate + NADP+ <=> 4-Methylcatechol + CO2 + NADPH + H+ (R05293, EC 1.3.1.67). Catalysed by dihydroxycyclohexadiene carboxylate dehydrogenase: benD.
- Indole-3-acetaldehyde <=> Indole-3-acetate. Indole-3-acetaldehyde + NAD+ + H2O <=> Indole-3-acetate + NADH + H+ (R02678, EC 1.2.1.3). Catalysed by aldehyde dehydrogenase (NAD+): M062_25845.
- (Indol-3-yl)acetamide <=> Indole-3-acetate. (Indol-3-yl)acetamide + H2O <=> Indole-3-acetate + Ammonia (R03096, EC 3.5.1.4). Catalysed by amidase: M062_03465, amiE, M062_21945, M062_22885.
- 4-Hydroxybenzoyl-CoA <=> 4-Hydroxybenzoate. 4-Hydroxybenzoyl-CoA + H2O <=> 4-Hydroxybenzoate + CoA (R01301, EC 3.1.2.23). Catalysed by 4-hydroxybenzoyl-CoA thioesterase: M062_04760.
- 3,4-Dihydroxyphenylacetaldehyde <=> 3,4-Dihydroxyphenylacetate. 3,4-Dihydroxyphenylacetaldehyde + NAD+ + H2O <=> 3,4-Dihydroxyphenylacetate + NADH + H+ (R03300, EC 1.2.1.39). Catalysed by phenylacetaldehyde dehydrogenase: M062_21485.
- L-Formylkynurenine <=> Formylanthranilate. L-Formylkynurenine + H2O <=> Formylanthranilate + L-Alanine (R03936, EC 3.7.1.3). Catalysed by kynureninase: M062_10815.
- Formylanthranilate <=> Anthranilate. Formylanthranilate + H2O <=> Formate + Anthranilate (R00988, EC 3.5.1.9). Catalysed by arylformamidase: M062_10820.
- Anthranilate <=> L-Kynurenine. L-Kynurenine + H2O <=> Anthranilate + L-Alanine (R00987, EC 3.7.1.3). Catalysed by kynureninase: M062_10815.
- 3-Hydroxyanthranilate <=> Cinnavalininate. 2 3-Hydroxyanthranilate + 4 Oxygen <=> Cinnavalininate + 2 Superoxide + 2 Hydrogen peroxide + 2 H+ (R02670, EC 1.11.1.6). Catalysed by catalase: katE (M062_11135), M062_22310, M062_24285.
- Nicotinate D-ribonucleotide <=> Nicotinate. Nicotinate D-ribonucleotide + Diphosphate + ADP + Orthophosphate <=> Nicotinate + 5-Phospho-alpha-D-ribose 1-diphosphate + ATP + H2O + H+ (R01724, EC 6.3.4.21). Catalysed by nicotinate phosphoribosyltransferase: M062_23060, M062_25940.
- Nicotinate D-ribonucleotide <=> Deamino-NAD+. Deamino-NAD+ + H2O <=> AMP + Nicotinate D-ribonucleotide (R03004, EC 3.6.1.22, 3.6.1.9). Catalysed by NAD+ diphosphatase: M062_09535; nucleoside triphosphate diphosphatase: M062_04585.
- Nicotinate D-ribonucleotide <=> Nicotinate D-ribonucleoside. Nicotinate D-ribonucleotide + H2O <=> Nicotinate D-ribonucleoside + Orthophosphate (R03346, EC 3.1.3.5). Catalysed by 5'/3'-nucleotidase: M062_19185.
- NAD+ <=> NADP+. ATP + NAD+ <=> ADP + NADP+ (R00104, EC 2.7.1.23). Catalysed by NAD+ kinase: ppnK (M062_16495).
- NAD+ <=> NADP+. NADPH + NAD+ <=> NADP+ + NADH (R00112, EC 1.6.1.1). Catalysed by NAD(P) transhydrogenase: M062_16005.
